Pantothenate and CoA biosynthesis in Owenweeksia hongkongensis (strain DSM 17368 / JCM 12287 / NRRL B-23963)
Subsystem of Path2Models BMID000000140844, a genome-scale metabolic model of Owenweeksia hongkongensis (strain DSM 17368 / JCM 12287 / NRRL B-23963). It holds 15 reactions and 18 genes.
The model assigns no subsystems; reactions are grouped by the KEGG pathway of their KEGG reaction, so a group may be only a fragment of its pathway. Arrows are two-way because the pipeline did not curate directions.

reaction | equation | compartment | EC | gene rule | PMID
MNXR32586_i: L-Valine:2-oxoglutarate aminotransferase | 3-methyl-2-oxobutanoate + L-glutamate <-> L-valine zwitterion + 2-oxoglutarate | intracellular | 2.6.1.42, 2.6.1.6 | Oweho_0623 or Oweho_3148 or Oweho_0867 or MetaCyc_GHWV_623_MONOMER | -
MNXR855_i: L-aspartate 1-carboxy-lyase (beta-alanine-forming) | H(+) + L-aspartate(1-) <-> CO(2) + beta-alanine zwitterion | intracellular | 4.1.1.11, 4.1.1.15 | Oweho_2687 or MetaCyc_GHWV_2686_MONOMER | -
MNXR4088_i: (R)-Pantoate:beta-alanine ligase (AMP-forming) | H(+) + diphosphate(3-) + AMP + (R)-pantothenate <-> beta-alanine zwitterion + ATP + (R)-pantoate | intracellular | 6.3.2.1 | Oweho_2688 or MetaCyc_GHWV_2687_MONOMER | -
MNXR6078_i: Pantothenate amidohydrolase | H2O + (R)-pantothenate <-> beta-alanine zwitterion + (R)-pantoate | intracellular | 3.5.1.22 | Oweho_2688 | -
MNXR1788_i: (R)-Pantoate:NADP+ 2-oxidoreductase | H(+) + NADPH + 2-dehydropantoate <-> NADP(+) + (R)-pantoate | intracellular | 1.1.1.169 | - | -
MNXR4382_i: N-[(R)-4'-Phosphopantothenoyl]-L-cysteine carboxy-lyase | H(+) + N-[(R)-4-phosphonatopantothenoyl]-L-cysteinate <-> CO(2) + D-pantetheine 4'-phosphate | intracellular | 4.1.1.36 | Oweho_0613 or MetaCyc_GHWV_613_MONOMER | -
MNXR5843_i: ATP:pantothenate 4'-phosphotransferase | H(+) + D-pantetheine 4'-phosphate + ADP <-> pantetheine + ATP | intracellular | 2.7.1.33, 2.7.1.34 | Oweho_0080 | -
MNXR4514_i: ATP:pantetheine-4'-phosphate adenylyltransferase | H(+) + ATP + D-pantetheine 4'-phosphate <-> diphosphate(3-) + 3'-dephospho-CoA(2-) | intracellular | 2.7.7.3 | Oweho_1560 or MetaCyc_GHWV_1559_MONOMER | -
MNXR1772_i: ATP:dephospho-CoA 3'-phosphotransferase | H(+) + CoA + ADP <-> ATP + 3'-dephospho-CoA(2-) | intracellular | 2.7.1.24 | Oweho_0862 or MetaCyc_GHWV_862_MONOMER | -
MNXR1773_i: Dephospho-CoA nucleotidohydrolase | H2O + 3'-dephospho-CoA(2-) <-> 2 H(+) + AMP + D-pantetheine 4'-phosphate | intracellular | 3.6.1.9 | Oweho_1560 | -
MNXR4401_i: (R)-4'-Phosphopantothenate:L-cysteine ligase | H(+) + diphosphate(3-) + AMP + N-[(R)-4-phosphonatopantothenoyl]-L-cysteinate <-> ATP + (R)-4'-phosphopantothenate + L-cysteine zwitterion | intracellular | 6.3.2.5 | Oweho_0613 | -
MNXR4400_i: (R)-4'-Phosphopantothenate:L-cysteine ligase | (R)-4'-phosphopantothenate + L-cysteine zwitterion + CTP(3-) <-> H(+) + diphosphate(3-) + CMP + N-[(R)-4-phosphonatopantothenoyl]-L-cysteinate | intracellular | 6.3.2.5 | Oweho_0613 or MetaCyc_GHWV_613_MONOMER | -
MNXR15661_i: ATP:pantothenate 4'-phosphotransferase | H(+) + N-[(R)-4-phosphonatopantothenoyl]-L-cysteinate + ADP <-> ATP + N-[(R)-pantothenoyl]-L-cysteinate | intracellular | 2.7.1.33 | Oweho_0080 | -
MNXR4362_i: ATP:pantothenate 4'-phosphotransferase | H(+) + (R)-4'-phosphopantothenate + ADP <-> ATP + (R)-pantothenate | intracellular | 2.7.1.33 | Oweho_0080 or MetaCyc_GHWV_80_MONOMER | -
MNXR3626_i: 5,10-Methylenetetrahydrofolate:3-methyl-2-oxobutanoate hydroxymethyltransferase | (6R)-5,10-methylenetetrahydrofolate + H2O + 3-methyl-2-oxobutanoate <-> (6S)-5,6,7,8-tetrahydrofolate + 2-dehydropantoate | intracellular | 2.1.2.11 | Oweho_1165 or MetaCyc_GHWV_1165_MONOMER | -